One subsystem of AGORA2 Comamonas aquatica DA1877, a genome-scale metabolic model of Comamonas aquatica DA1877, version 2.01: 10 reactions and 10 genes.

reaction | equation | compartment | EC | gene rule | PMID
NAD Kinase | ATP + NAD+ -> ADP + H+ + NADP+ | cytosol | 2.7.1.23 | AX13_RS04525 | -
NAD kinase (dTTP) | dTTP + NAD+ -> dTDP + H+ + NADP+ | cytosol | 2.7.1.23 | AX13_RS04525 | -
NAD synthase (nh3) | ATP + Deamino-NAD+ + Ammonium -> AMP + H+ + NAD+ + Diphosphate | cytosol | 6.3.1.5, 6.3.5.1 | AX13_RS07135 | -
NAD Synthase (Glutamine-Hydrolysing) | ATP + Deamino-NAD+ + L-glutamine + H2O -> AMP + L-glutamate + H+ + NAD+ + Diphosphate | cytosol | 6.3.5.1 | AX13_RS07135 | -
nicotinamide-nucleotide adenylyltransferase | ATP + H+ + NMN -> NAD+ + Diphosphate | cytosol | 2.7.7.1, 2.7.7.18 | AX13_RS09095 | -
nicotinamidase | H2O + Nicotinamide -> Nicotinate + Ammonium | cytosol | 3.5.1.19 | AX13_RS09085 | -
NAPRTase | H+ + Nicotinate + 5-Phospho-alpha-D-ribose 1-diphosphate -> Nicotinate D-ribonucleotide + Diphosphate | cytosol | 2.4.2.11 | AX13_RS09090 or AX13_RS15405 | -
Nicotinate-nucleotide dimethylbenzimidazole phosphoribosyltransferase | 5,6-Dimethylbenzimidazole + Nicotinate D-ribonucleotide -> N1-(5-Phospho-alpha-D-ribosyl)-5,6-dimethylbenzimidazole + H+ + Nicotinate | cytosol | 2.4.2.21 | AX13_RS12225 | -
Nicotinate D-Ribonucleotide Phosphohydrolase | H2O + Nicotinate D-ribonucleotide -> Nicotinate D-ribonucleoside + phosphate | cytosol | 3.1.3.-, 3.1.3.5 | AX13_RS06290 | -
NAD(P) transhydrogenase (B-specific) | NAD+ + NADPH <-> NADH + NADP+ | cytosol | 1.6.1.1 | AX13_RS07000 or AX13_RS07005 | -

Genes: AX13_RS04525, AX13_RS07135, AX13_RS09090, AX13_RS15405, AX13_RS09095, AX13_RS09085, AX13_RS12225, AX13_RS06290, AX13_RS07000, AX13_RS07005

Subsystem: NAD metabolism